AGORA2 Clostridium butyricum 60E 3: Nitrogen metabolism
Organism: Clostridium butyricum 60E 3
6 reactions and 10 genes.

reaction | equation | compartment | EC | gene rule | PMID
HAMNOR: NADH:hydroxylamine oxidoreductase | H2O + NAD+ + Ammonium <-> 2 H+ + Hydroxylamine + NADH | cytosol | - | WP_002581177.1 or WP_035762129.1 or HMPREF1084_RS11870 or HMPREF1084_RS10560 | -
NIT_n1p4: Nitrogenase | 16 ATP + 8 Reduced ferredoxin + 16 H2O + 2 Nitrogen -> 16 ADP + 8 Oxidized ferredoxin + 2 Hydrogen + 12 H+ + 4 Ammonium + 16 phosphate | cytosol | 1.19.6.1 | HMPREF1084_RS12785 or HMPREF1084_RS12780 or HMPREF1084_RS12800 | -
NODOx: nitric oxide dioxygenase | NADH + 2 Nitric oxide + 2 O2 -> H+ + NAD+ + 2 Nitrate | cytosol | 1.14.12.17 | 997898.4.62_88.peg | -
NTRARx: nitrate reductase NADH | H+ + NADH + Nitrate -> H2O + NAD+ + Nitrite | cytosol | 1.7.1.1 | 997898.4.1718_36.peg or 997898.4.1720_34.peg | -
NTRARy: nitrate reductase NADPH | H+ + NADPH + Nitrate -> H2O + NADP+ + Nitrite | cytosol | 1.7.1.3 | 997898.4.1718_36.peg or 997898.4.1720_34.peg | -
NODOy: nitric oxide dioxygenase | NADPH + 2 Nitric oxide + 2 O2 -> H+ + NADP+ + 2 Nitrate | cytosol | 1.14.12.17 | 997898.4.62_88.peg | -